Phosphatidylcholine Biosynthesis PC(18:0/22:2(13Z,16Z)) (SMP0070134, PW071150)

Organism: Mus musculus
Category: Metabolite Pathway / Metabolic
Propagated by homology from PW015254

Description:
Phosphatidylcholines (PC) are a class of phospholipids that incorporate a phosphocholine headgroup into a diacylglycerol backbone. They are the most abundant phospholipid in eukaryotic cell membranes and has both structural and signalling roles. In eukaryotes, there exist two phosphatidylcholine biosynthesis pathways: the Kennedy pathway and the methylation pathway. The Kennedy pathway begins with the direct phosphorylation of free choline into phosphocholine followed by conversion into CDP-choline and subsequently phosphatidylcholine. It is the major synthesis route in animals. The methylation pathway involves the 3 successive methylations of phosphatidylethanolamine to form phosphatidylcholine. The first reaction of the Kennedy pathway involves the cytosol-localized enzyme choline/ethanolamine kinase catalyzing the conversion of choline into phosphocholine. Second, choline-phosphate cytidylyltransferase, localized to the endoplasmic reticulum membrane, catalyzes the conversion of phosphocholine to CDP-choline. Last, choline/ethanolaminephosphotransferase catalyzes phosphatidylcholine biosynthesis from CDP-choline. It requires either magnesium or manganese ions as cofactors. A parallel Kennedy pathway forms phosphatidylethanolamine from ethanolamine - the only difference being a different enzyme, ethanolamine-phosphate cytidylyltransferase, catalyzing the second step. Phosphatidylethanolamine is also synthesized from phosphatidylserine in the mitochondrial membrane by phosphatidylserine decarboxylase. Phosphatidylethanolamine funnels into the methylation pathway in which phosphatidylethanolamine N-methyltransferase (PEMT) then catalyzes three sequential N-methylation steps to convert phosphatidylethanolamine to phosphatidylcholine. PEMT uses S-adenosyl-L-methionine as a methyl donor.

Steps:
1. PS(18:0/22:2(13Z,16Z)) => PE(18:0/22:2(13Z,16Z)) + Carbon dioxide; enzyme: Phosphatidylserine decarboxylase proenzyme, mitochondrial (Pisd)
2. Transport: PE(18:0/22:2(13Z,16Z)) [Mitochondrial Inner Membrane] => PE(18:0/22:2(13Z,16Z)) [Mitochondrial membrane]
3. Transport: PE(18:0/22:2(13Z,16Z)) [Endoplasmic Reticulum Membrane] => PE(18:0/22:2(13Z,16Z)) [Mitochondrial membrane]
4. PE(18:0/22:2(13Z,16Z)) + S-Adenosylmethionine => S-Adenosylhomocysteine + PE-NMe(18:0/22:2(13Z,16Z)); enzyme: Phosphatidylethanolamine N-methyltransferase (Pemt)
5. PE-NMe(18:0/22:2(13Z,16Z)) + S-Adenosylmethionine => PE-NMe2(18:0/22:2(13Z,16Z)) + S-Adenosylhomocysteine; enzyme: Phosphatidylethanolamine N-methyltransferase (Pemt); EC 2.1.1.71
6. PE-NMe2(18:0/22:2(13Z,16Z)) + S-Adenosylmethionine => PC(18:0/22:2(13Z,16Z)) + S-Adenosylhomocysteine; enzyme: Phosphatidylethanolamine N-methyltransferase (Pemt); EC 2.1.1.71
7. Transport: PC(18:0/22:2(13Z,16Z)) [Endoplasmic Reticulum Membrane] => PC(18:0/22:2(13Z,16Z)) [Mitochondrial membrane]
8. Ethanolamine + Adenosine triphosphate => Adenosine diphosphate + Hydrogen Ion + O-Phosphoethanolamine; enzyme: Choline kinase alpha (Chka); EC 2.7.1.82
9. Cytidine triphosphate + O-Phosphoethanolamine => CDP-Ethanolamine + Pyrophosphate; enzyme: Ethanolamine-phosphate cytidylyltransferase (Pcyt2); EC 2.7.7.14
10. CDP-Ethanolamine + DG(18:0/22:2(13Z,16Z)/0:0) => Cytidine monophosphate + PE(18:0/22:2(13Z,16Z)); enzyme: Choline/ethanolaminephosphotransferase 1 (Cept1)
11. Choline + Adenosine triphosphate => Adenosine diphosphate + Phosphorylcholine; enzyme: Choline kinase alpha (Chka)
12. Cytidine triphosphate + Phosphorylcholine => CDP-Choline + Pyrophosphate; enzyme: Choline-phosphate cytidylyltransferase A (Pcyt1a); EC 2.7.7.15
13. CDP-Choline + DG(18:0/22:2(13Z,16Z)/0:0) => Cytidine monophosphate + PC(18:0/22:2(13Z,16Z)) + Hydrogen Ion; enzyme: Choline/ethanolaminephosphotransferase 1 (Cept1)

Proteins:
Choline-phosphate cytidylyltransferase A (Pcyt1a, P49586); Ethanolamine-phosphate cytidylyltransferase (Pcyt2, Q922E4); Choline kinase alpha (Chka, O54804); Choline/ethanolaminephosphotransferase 1 (Cept1, Q8BGS7); Phosphatidylethanolamine N-methyltransferase (Pemt, Q61907); Phosphatidylserine decarboxylase proenzyme, mitochondrial (Pisd, Q8BSF4)

Metabolites:
Adenosine diphosphate; Adenosine triphosphate; CDP-Choline; CDP-Ethanolamine; Carbon dioxide; Choline; Cytidine monophosphate; Cytidine triphosphate; DG(18:0/22:2(13Z,16Z)/0:0); Ethanolamine; Hydrogen Ion; O-Phosphoethanolamine; PC(18:0/22:2(13Z,16Z)); PE(18:0/22:2(13Z,16Z)); PE-NMe(18:0/22:2(13Z,16Z)); PE-NMe2(18:0/22:2(13Z,16Z)); PS(18:0/22:2(13Z,16Z)); Phosphorylcholine; Pyrophosphate; S-Adenosylhomocysteine; S-Adenosylmethionine

References:
PMID 15489334, PMID 21183079, PMID 19468303, PMID 15161093, PMID 12693553